palmitate biosynthesis I (type I fatty acid synthase) in an organism or community that the file does not name
Subsystem of PJ (cumbof/muODE), a genome-scale metabolic model of an organism or community that the file does not name. It holds 40 reactions and 12 genes.

1. Butyryl-[acyl-carrier protein]:malonyl-CoA C-acyltransferase(decarboxylating, oxoacyl- and enoyl-reducing) (rxn05322_c0), EC 2.3.1.85, 2.3.1.86
   H+ + NADH + But-2-enoyl-[acyl-carrier protein] -> NAD + Butyryl-ACP  (cytosol)
   Genes: CP102285_1_1356 or CP102285_1_3381 or CP102285_1_3419 or CP102285_1_863

2. butyryl-[acyl-carrier protein]:malonyl-[acyl-carrier-protein] C-acyltransferase (decarboxylating) (rxn05346_c0), EC 2.3.1.85, 2.3.1.86
   H+ + Butyryl-ACP + Malonyl-acyl-carrierprotein- -> CO2 + 3-Oxohexanoyl-[acp] + ACP  (cytosol)
   Genes: CP102285_1_1356 or CP102285_1_2526 or CP102285_1_2679 or CP102285_1_3289 or CP102285_1_3381 or CP102285_1_3419

3. (3R)-3-Hydroxyhexanoyl-[acyl-carrier-protein]:NADP+ oxidoreductase (rxn05337_c0), EC 2.3.1.85, 2.3.1.86
   NADP + D-3-Hydroxyhexanoyl-[acp] <-> H+ + NADPH + 3-Oxohexanoyl-[acp]  (cytosol)
   Genes: CP102285_1_1356 or CP102285_1_1955 or CP102285_1_3381 or CP102285_1_3419

4. acetyl-CoA:[acyl-carrier-protein] S-acetyltransferase (rxn05349_c0), EC 2.3.1.85, 2.3.1.86
   Acetyl-CoA + ACP <-> CoA + Acetyl-ACP  (cytosol)
   Genes: CP102285_1_1356 or CP102285_1_2526 or CP102285_1_2679 or CP102285_1_3381 or CP102285_1_3419

5. Acyl-[acyl-carrier-protein]:malonyl-[acyl-carrier-protein] C-acyltransferase (decarboxylating) (rxn05347_c0), EC 2.3.1.85, 2.3.1.86
   H+ + Malonyl-acyl-carrierprotein- + Acetyl-ACP -> CO2 + Acetoacetyl-ACP + ACP  (cytosol)
   Genes: CP102285_1_1356 or CP102285_1_2526 or CP102285_1_2679 or CP102285_1_3289 or CP102285_1_3381 or CP102285_1_3419

6. (3R)-3-Hydroxybutanoyl-[acyl-carrier protein]:NADP+ oxidoreductase (rxn05339_c0), EC 2.3.1.85, 2.3.1.86
   NADP + (R)-3-Hydroxybutanoyl-[acyl-carrier protein] <-> H+ + NADPH + Acetoacetyl-ACP  (cytosol)
   Genes: CP102285_1_1356 or CP102285_1_1955 or CP102285_1_3381 or CP102285_1_3419

7. Malonyl-CoA:[acyl-carrier-protein] S-malonyltransferase (rxn05465_c0), EC 2.3.1.85, 2.3.1.86
   Malonyl-CoA + ACP -> CoA + Malonyl-acyl-carrierprotein-  (cytosol)
   Genes: CP102285_1_1356 or CP102285_1_1538 or CP102285_1_3381 or CP102285_1_3419

8. Octanoyl-[acyl-carrier protein]:malonyl-[acyl-carrier-protein] C-acyltransferase (decarboxylating) (rxn05343_c0), EC 2.3.1.85, 2.3.1.86
   H+ + Octanoyl-ACP + Malonyl-acyl-carrierprotein- -> CO2 + 3-oxodecanoyl-acp + ACP  (cytosol)
   Genes: CP102285_1_1356 or CP102285_1_2526 or CP102285_1_2679 or CP102285_1_3289 or CP102285_1_3381 or CP102285_1_3419

9. (3R)-3-Hydroxydecanoyl-[acyl-carrier-protein]:NADP+ oxidoreductase (rxn05338_c0), EC 2.3.1.85, 2.3.1.86
   H+ + NADPH + 3-oxodecanoyl-acp -> NADP + (R)-3-Hydroxydecanoyl-[acyl-carrier protein]  (cytosol)
   Genes: CP102285_1_1356 or CP102285_1_1955 or CP102285_1_3381 or CP102285_1_3419

10. (3R)-3-Hydroxybutanoyl-[acyl-carrier-protein] hydro-lyase (rxn05333_c0), EC 2.3.1.85, 2.3.1.86
   (R)-3-Hydroxydecanoyl-[acyl-carrier protein] <-> H2O + (2E)-Decenoyl-[acp]  (cytosol)
   Genes: CP102285_1_1356 or CP102285_1_3381 or CP102285_1_3419 or CP102285_1_353

11. Decanoyl-[acyl-carrier protein]:malonyl-CoA C-acyltransferase(decarboxylating, oxoacyl- and enoyl-reducing) (rxn05327_c0), EC 2.3.1.85, 2.3.1.86
   H+ + NADH + (2E)-Decenoyl-[acp] -> NAD + Decanoyl-ACP  (cytosol)
   Genes: CP102285_1_1356 or CP102285_1_3381 or CP102285_1_3419 or CP102285_1_863

12. Decanoyl-[acyl-carrier protein]:malonyl-[acyl-carrier-protein] C-acyltransferase (decarboxylating) (rxn05348_c0), EC 2.3.1.85, 2.3.1.86
   H+ + Decanoyl-ACP + Malonyl-acyl-carrierprotein- -> CO2 + 3-oxododecanoyl-acp + ACP  (cytosol)
   Genes: CP102285_1_1356 or CP102285_1_2526 or CP102285_1_2679 or CP102285_1_3289 or CP102285_1_3381 or CP102285_1_3419

13. (3R)-3-Hydroxydodecanoyl-[acyl-carrier-protein]:NADP+ oxidoreductase (rxn05340_c0), EC 2.3.1.85, 2.3.1.86
   NADP + D-3-Hydroxydodecanoyl-[acp] <-> H+ + NADPH + 3-oxododecanoyl-acp  (cytosol)
   Genes: CP102285_1_1356 or CP102285_1_1955 or CP102285_1_3381 or CP102285_1_3419

14. fatty-acyl-ACP hydrolase (rxn08433_c0), EC 3.1.2.14
   H2O + Decanoyl-ACP -> H+ + ACP + Decanoate  (cytosol)

15. Decanoyl-[acyl-carrier protein]:malonyl-CoA C-acyltransferase(decarboxylating, oxoacyl- and enoyl-reducing and thioester-hydrolysing) (rxn05356_c0), EC 2.3.1.85, 2.3.1.86
   H+ + NADPH + (2E)-Decenoyl-[acp] -> NADP + Decanoyl-ACP  (cytosol)
   Genes: CP102285_1_1356 or CP102285_1_3381 or CP102285_1_3419 or CP102285_1_863

16. Tetradecanoyl-[acyl-carrier protein]:malonyl-[acyl-carrier-protein] C-acyltransferase (decarboxylating) (rxn05344_c0), EC 2.3.1.85, 2.3.1.86
   H+ + Myristoyl-ACP + Malonyl-acyl-carrierprotein- -> CO2 + 3-oxohexadecanoyl-acp + ACP  (cytosol)
   Genes: CP102285_1_1356 or CP102285_1_2526 or CP102285_1_2679 or CP102285_1_3289 or CP102285_1_3381 or CP102285_1_3419

17. (3R)-3-Hydroxypalmitoyl-[acyl-carrier-protein]:NADP+ oxidoreductase (rxn05336_c0), EC 2.3.1.85, 2.3.1.86
   NADP + R-3-hydroxypalmitoyl-acyl-carrierprotein- <-> H+ + NADPH + 3-oxohexadecanoyl-acp  (cytosol)
   Genes: CP102285_1_1356 or CP102285_1_1955 or CP102285_1_3381 or CP102285_1_3419

18. dodecanoyl-[acyl-carrier-protein]:malonyl-[acyl-carrier-protein] C-acyltransferase (decarboxylating) (rxn05345_c0), EC 2.3.1.85, 2.3.1.86
   H+ + Dodecanoyl-ACP + Malonyl-acyl-carrierprotein- -> CO2 + 3-oxotetradecanoyl-acp + ACP  (cytosol)
   Genes: CP102285_1_1356 or CP102285_1_2526 or CP102285_1_2679 or CP102285_1_3289 or CP102285_1_3381 or CP102285_1_3419

19. (3R)-3-Hydroxytetradecanoyl-[acyl-carrier-protein]:NADP+ oxidoreductase (rxn05342_c0), EC 2.3.1.85, 2.3.1.86
   NADP + HMA <-> H+ + NADPH + 3-oxotetradecanoyl-acp  (cytosol)
   Genes: CP102285_1_1356 or CP102285_1_1955 or CP102285_1_3381 or CP102285_1_3419

20. hexanoyl-[acyl-carrier protein]:malonyl-[acyl-carrier-protein] C-acyltransferase (decarboxylating) (rxn05350_c0), EC 2.3.1.85, 2.3.1.86
   H+ + Hexanoyl-ACP + Malonyl-acyl-carrierprotein- -> CO2 + 3-oxooctanoyl-acp + ACP  (cytosol)
   Genes: CP102285_1_1356 or CP102285_1_2526 or CP102285_1_2679 or CP102285_1_3289 or CP102285_1_3381 or CP102285_1_3419

21. (3R)-3-Hydroxyoctanoyl-[acyl-carrier-protein]:NADP+ oxidoreductase (rxn05341_c0), EC 2.3.1.85, 2.3.1.86
   NADP + (R)-3-Hydroxyoctanoyl-[acyl-carrier protein] <-> H+ + NADPH + 3-oxooctanoyl-acp  (cytosol)
   Genes: CP102285_1_1356 or CP102285_1_1955 or CP102285_1_3381 or CP102285_1_3419

22. Dodecanoyl-[acyl-carrier protein]:malonyl-CoA C-acyltransferase(decarboxylating, oxoacyl- and enoyl-reducing) (rxn05324_c0), EC 2.3.1.85, 2.3.1.86
   H+ + NADH + (2E)-Dodecenoyl-[acp] -> NAD + Dodecanoyl-ACP  (cytosol)
   Genes: CP102285_1_1356 or CP102285_1_3381 or CP102285_1_3419 or CP102285_1_863

23. Dodecanoyl-[acyl-carrier-protein] hydrolase (rxn06556_c0), EC 3.1.2.21
   H2O + Dodecanoyl-ACP -> H+ + ACP + ddca  (cytosol)
   Genes: CP102285_1_1370 or CP102285_1_3006

24. (3R)-3-Hydroxybutanoyl-[acyl-carrier-protein] hydro-lyase (rxn05330_c0), EC 2.3.1.85, 2.3.1.86
   D-3-Hydroxyhexanoyl-[acp] <-> H2O + (2E)-Hexenoyl-[acp]  (cytosol)
   Genes: CP102285_1_1356 or CP102285_1_3381 or CP102285_1_3419 or CP102285_1_353

25. Hexanoyl-[acyl-carrier protein]:malonyl-CoA C-acyltransferase(decarboxylating, oxoacyl- and enoyl-reducing) (rxn05326_c0), EC 2.3.1.85, 2.3.1.86
   H+ + NADH + (2E)-Hexenoyl-[acp] -> NAD + Hexanoyl-ACP  (cytosol)
   Genes: CP102285_1_1356 or CP102285_1_3381 or CP102285_1_3419 or CP102285_1_863

26. Hexanoyl-[acyl-carrier protein]:oxoacyl- and enoyl-reducing and thioester-hydrolysing) (rxn05357_c0), EC 2.3.1.85, 2.3.1.86
   H+ + NADPH + (2E)-Hexenoyl-[acp] -> NADP + Hexanoyl-ACP  (cytosol)
   Genes: CP102285_1_1356 or CP102285_1_3381 or CP102285_1_3419 or CP102285_1_863

27. (3R)-3-Hydroxypalmitoyl-[acyl-carrier-protein] hydro-lyase (rxn05332_c0), EC 2.3.1.85, 2.3.1.86
   R-3-hydroxypalmitoyl-acyl-carrierprotein- <-> H2O + (2E)-Hexadecenoyl-[acp]  (cytosol)
   Genes: CP102285_1_1356 or CP102285_1_3381 or CP102285_1_3419 or CP102285_1_353

28. Hexadecanoyl-[acyl-carrier protein]:malonyl-CoA C-acyltransferase(decarboxylating, oxoacyl- and enoyl-reducing) (rxn05328_c0), EC 2.3.1.85, 2.3.1.86
   H+ + NADH + (2E)-Hexadecenoyl-[acp] -> NAD + hexadecanoyl-acp  (cytosol)
   Genes: CP102285_1_1356 or CP102285_1_3381 or CP102285_1_3419 or CP102285_1_863

29. Hexadecanoyl-[acyl-carrier protein:malonyl-CoA C-acyltransferase(decarboxylating, oxoacyl- and enoyl-reducing and thioester-hydrolysing) (rxn05354_c0), EC 2.3.1.85, 2.3.1.86
   H+ + NADPH + (2E)-Hexadecenoyl-[acp] -> NADP + hexadecanoyl-acp  (cytosol)
   Genes: CP102285_1_1356 or CP102285_1_3381 or CP102285_1_3419 or CP102285_1_863

30. (3R)-3-Hydroxybutanoyl-[acyl-carrier-protein] hydro-lyase (rxn05334_c0), EC 2.3.1.85, 2.3.1.86
   (R)-3-Hydroxyoctanoyl-[acyl-carrier protein] -> H2O + (2E)-Octenoyl-[acp]  (cytosol)
   Genes: CP102285_1_1356 or CP102285_1_3381 or CP102285_1_3419 or CP102285_1_353

31. Octanoyl-[acyl-carrier protein]:malonyl-CoA C-acyltransferase(decarboxylating, oxoacyl- and enoyl-reducing) (rxn05325_c0), EC 2.3.1.85, 2.3.1.86
   H+ + NADH + (2E)-Octenoyl-[acp] -> NAD + Octanoyl-ACP  (cytosol)
   Genes: CP102285_1_1356 or CP102285_1_3381 or CP102285_1_3419 or CP102285_1_863

32. fatty-acyl-ACP hydrolase (rxn08438_c0), EC 3.1.2.14
   H2O + Octanoyl-ACP -> H+ + ACP + octanoate  (cytosol)

33. Octanoyl-[acyl-carrier protein]:malonyl-CoA C-acyltransferase(decarboxylating, oxoacyl- and enoyl-reducing and thioester-hydrolysing) (rxn05352_c0), EC 2.3.1.85, 2.3.1.86
   H+ + NADPH + (2E)-Octenoyl-[acp] -> NADP + Octanoyl-ACP  (cytosol)
   Genes: CP102285_1_1356 or CP102285_1_3381 or CP102285_1_3419 or CP102285_1_863

34. (3R)-3-Hydroxypalmitoyl-[acyl-carrier-protein] hydro-lyase (rxn05335_c0), EC 2.3.1.85, 2.3.1.86
   HMA <-> H2O + (2E)-Tetradecenoyl-[acp]  (cytosol)
   Genes: CP102285_1_1356 or CP102285_1_3381 or CP102285_1_3419 or CP102285_1_353

35. Tetradecanoyl-[acyl-carrier protein]:malonyl-CoA C-acyltransferase(decarboxylating, oxoacyl- and enoyl-reducing) (rxn05323_c0), EC 2.3.1.85, 2.3.1.86
   H+ + NADH + (2E)-Tetradecenoyl-[acp] -> NAD + Myristoyl-ACP  (cytosol)
   Genes: CP102285_1_1356 or CP102285_1_3381 or CP102285_1_3419 or CP102285_1_863

36. fatty-acyl-ACP hydrolase (rxn08434_c0), EC 3.1.2.14
   H2O + Myristoyl-ACP -> H+ + ACP + Myristic acid  (cytosol)

37. Tetradecanoyl-[acyl-carrier protein]:malonyl-CoA C-acyltransferase(decarboxylating, oxoacyl- and enoyl-reducing and thioester-hydrolysing) (rxn05351_c0), EC 2.3.1.85, 2.3.1.86
   H+ + NADPH + (2E)-Tetradecenoyl-[acp] -> NADP + Myristoyl-ACP  (cytosol)
   Genes: CP102285_1_1356 or CP102285_1_3381 or CP102285_1_3419 or CP102285_1_863

38. Dodecanoyl-[acyl-carrier protein]: malonyl-CoA C-acyltransferase(decarboxylating, oxoacyl- and enoyl-reducing and thioester-hydrolysing) (rxn05355_c0), EC 2.3.1.85, 2.3.1.86
   H+ + NADPH + (2E)-Dodecenoyl-[acp] -> NADP + Dodecanoyl-ACP  (cytosol)
   Genes: CP102285_1_1356 or CP102285_1_3381 or CP102285_1_3419 or CP102285_1_863

39. fatty-acyl-ACP hydrolase (rxn09456_c0), EC 3.1.2.14
   H2O + Octadecanoyl-ACP -> H+ + ACP + ocdca  (cytosol)

40. RXN-9548 (rxn34724_c0), EC 3.1.2.14
   H2O + Stearoyl-[acyl-carrier protein] -> H+ + ACP + ocdca  (cytosol)